One subsystem of Lactobacillus plantarum strain P42 (Tjmoutinho/Lactobacillus), a genome-scale metabolic model of Lactiplantibacillus plantarum: 3 reactions and 3 genes.
The model file names no subsystems; reactions are grouped by the subsystem or pathway that their identifiers have in BiGG, VMH, KEGG or MetaCyc, so a group may be only a fragment of its pathway.

1. glutamate racemase, EC 5.1.1.3
   L-Glutamate <=> D-Glutamate  (cytosol)
   Genes: 1590_._329_._peg_._1856 or 1590_._329_._peg_._1070

2. UDP-N-acetylmuramoyl-L-alanine:D-glutamate ligase(ADP-forming), EC 6.3.2.9
   ATP + D-Glutamate + UDP-N-acetylmuramoyl-L-alanine => ADP + Phosphate + H+ + UDP-N-acetylmuramoyl-L-alanyl-D-glutamate  (cytosol)
   Genes: 1590_._329_._peg_._1080

3. UDP-N-acetylmuramate:L-alanine ligase (ADP-forming), EC 6.3.2.8
   ATP + L-Alanine + UDP-MurNAc => ADP + Phosphate + H+ + UDP-N-acetylmuramoyl-L-alanine  (cytosol)

Subsystem: D-Glutamine and D-glutamate metabolism